Organism: Saccharomyces cerevisiae
Category: Metabolic

Description
The biosynthesis of cardiolipin (CL) begins in the endoplasmic reticulum. Glycerone phosphate interacts with an NADPH resulting in the release of NADP and glycerol 3-phosphate. Glycerol 3-phosphate reacts with glycerol-3-phosphate O-acyltransferase resulting in the release of 1-acyl-sn-glycerol 3-phosphate (lysophosphatidic acid or LysoPA). The resulting compound reacts with an acyl-CoA via lysophosphatidate acyltransferase, resulting in the release of a phosphatidic acid (PA or 1,2-diacyl-sn-glycerol 3-phosphate). Phosphatidic acid is transported to the mitochondrial outer membrane. Once in, it gets transported into the mitochondrial inner membrane. The phosphatidic acid reacts with cytidine triphosphate through a phosphatidate cytidyltransferase resulting in the release of a CDP-diacylglycerol (CDP-DG). The resulting compound reacts with a glycerol 3-phosphate through a CDP-diacylglycerol-glycerol-3-phosphate 3-phosphatidyltransferase resulting in the release of cytidine monophosphate and phosphatidylglycerophosphate (PGP). PGP reacts with phosphatidylglycerophosphatase GEP4 resulting in the release of phosphatidylglycerol (PG). PG reacts with a CDP-DG through a cardiolipin synthase resulting in the release of CL and cytidine monophosphate. Cardiolipin remodelling begins with the removal of an acyl chain to form 1-monolysocardiolipin (1-MLCL) via the lipase Cld1p. This is followed by the enzyme Taz1p transferring an acyl chain from a phospholipid (e.g. phosphatidylcholine) to reform cardiolipin.

Proteins
Glycerol-3-phosphate O-acyltransferase 2 (GPT2, P36148); Glycerol-3-phosphate O-acyltransferase 1 (SCT1, P32784); acyl-CoA:lyso-phospholipid acyltransferase (ALE1, Q08548); Probable 1-acyl-sn-glycerol-3-phosphate acyltransferase (SLC1, P33333); Lipase 4 (TGL4, P36165); Lysophosphatidic acid:oleoyl-CoA acyltransferase 1 (LOA1, Q06508); Lipase 5 (TGL5, Q12043); CDP-diacylglycerol--glycerol-3-phosphate 3-phosphatidyltransferase (PGS1, P25578); Phosphatidate cytidylyltransferase, mitochondrial (TAM41, P53230); Phosphatidylglycerophosphatase GEP4, mitochondrial (GEP4, P38812); Protein UPS1, mitochondrial (UPS1, Q05776); Mitochondrial distribution and morphology protein 34 (MDM34, P53083); Phosphatidate cytidylyltransferase (CDS1, P38221); Mitochondrial distribution and morphology protein 35 (MDM35, O60200); Maintenance of mitochondrial morphology protein 1 (MMM1, P41800); Mitochondrial distribution and morphology protein 10 (MDM10, P18409); Mitochondrial distribution and morphology protein 12 (MDM12, Q92328); Cardiolipin synthase (CMP-forming) (CRD1, Q07560); lipase Cldp1 (CENPK1137D_3078, N1P9W4); transacylase Taz1p (CENPK1137D_1833, N1NWI7)

Metabolites
(2E)-Hexadecenoyl-CoA; 1-MLCL(0:0/16:0/16:0/16:0); 1-palmitoylglycerol 3-phosphate; 2-MLCL(16:0/16:0/16:0/0:0); CDP-DG(16:0/16:0); CDP-DG(16:0/16:1(9Z)); CL(16:0/16:1(9Z)/18:0/22:1(11Z)); Coenzyme A; Cytidine monophosphate; Cytidine triphosphate; Glycerol 3-phosphate; Glycerone phosphate; Hydrogen Ion; NADP; NADPH; PA(16:0/16:1(9Z)); PG(16:0/16:1(9Z)); PGP(16:0/16:1(9Z)); Palmityl-CoA; Phosphate; Pyrophosphate; Water

Reactions
1. Hydrogen Ion + Glycerone phosphate + NADPH => NADP + Glycerol 3-phosphate
2. (2E)-Hexadecenoyl-CoA + Glycerol 3-phosphate => Coenzyme A + 1-palmitoylglycerol 3-phosphate; catalyst: Glycerol-3-phosphate O-acyltransferase (GPT2, SCT1)
3. Palmityl-CoA + 1-palmitoylglycerol 3-phosphate => Coenzyme A + PA(16:0/16:1(9Z)); catalyst: oleoyl-CoA: lysophosphatidate acyltransferase (LOA1, ALE1, TGL4, SLC1, TGL5)
4. Transport: PA(16:0/16:1(9Z)) [Mitochondrial Outer Membrane] => PA(16:0/16:1(9Z)) [Inner Membrane]; transporter: Ups1/Mdm35p heterodimer (UPS1, MDM35)
5. Transport: PA(16:0/16:1(9Z)) [Endoplasmic Reticulum] => PA(16:0/16:1(9Z)) [Mitochondrial Outer Membrane]; transporter: ERMES COMPLEX (MMM1, MDM12, MDM10, MDM34)
6. PA(16:0/16:1(9Z)) + Cytidine triphosphate + Hydrogen Ion => CDP-DG(16:0/16:1(9Z)) + Pyrophosphate; catalyst: Phosphatidate cytidylyltransferase (CDS1, TAM41); EC 2.7.7.41
7. CDP-DG(16:0/16:1(9Z)) + Glycerol 3-phosphate => PGP(16:0/16:1(9Z)) + Cytidine monophosphate + Hydrogen Ion; catalyst: CDP-diacylglycerol--glycerol-3-phosphate 3-phosphatidyltransferase (PGS1); EC 2.7.8.5
8. PGP(16:0/16:1(9Z)) + Water => PG(16:0/16:1(9Z)) + Phosphate; catalyst: Phosphatidylglycerophosphatase GEP4, mitochondrial (GEP4); EC 3.1.3.27
9. PG(16:0/16:1(9Z)) + CDP-DG(16:0/16:0) => Cytidine monophosphate + CL(16:0/16:1(9Z)/18:0/22:1(11Z)) + Hydrogen Ion; catalyst: Cardiolipin synthase (CMP-forming) (CRD1); EC 2.7.8.41
10. CL(16:0/16:1(9Z)/18:0/22:1(11Z)) => CL(16:0/16:1(9Z)/18:0/22:1(11Z)) (the change is not specified)
11. CL(16:0/16:1(9Z)/18:0/22:1(11Z)) => 1-MLCL(0:0/16:0/16:0/16:0); catalyst: lipase Cldp1 (CENPK1137D_3078)
12. 1-MLCL(0:0/16:0/16:0/16:0) => 2-MLCL(16:0/16:0/16:0/0:0)
13. 2-MLCL(16:0/16:0/16:0/0:0) => 2-MLCL(16:0/16:0/16:0/0:0) (the change is not specified)
14. 2-MLCL(16:0/16:0/16:0/0:0) => CL(16:0/16:1(9Z)/18:0/22:1(11Z)); catalyst: transacylase Taz1p (CENPK1137D_1833)

References
PMID 24184646

Pathway: Cardiolipin Biosynthesis CL(16:0/16:1(9Z)/18:0/22:1(11Z)) (SMP0011701, PW012559)